L-ascorbate biosynthesis VI (engineered pathway) in Megasphaera sp. MJR8396C
Subsystem of 2775506928_genes (wtscott31/megasphaera-mjr8396c-gem), a genome-scale metabolic model of Megasphaera sp. MJR8396C. It holds 4 reactions and 4 genes.

1. D-glucose:ubiquinone oxidoreductase, EC 1.1.5.2
   D-Glucose + Q -> Gluconolactone + QH2  (cytosol)
   Genes: 2776381842

2. 2-dehydro-L-idonate:NADP+ 5-oxidoreductase, EC 1.1.1.346
   NADP + L-Sorbosonate <-> H+ + NADPH + 2,5-diketo-D-gluconate  (cytosol)
   Genes: 2776381394 or 2776382137 or 2776383433

3. D-glucose:ubiquinone oxidoreductase, EC 1.1.5.2
   Q + beta-D-Glucose -> Gluconolactone + QH2  (cytosol)
   Genes: 2776381842

4. D-glucose:ubiquinone oxidoreductase, EC 1.1.5.2
   Q + ALPHA-D-GLUCOSE -> Gluconolactone + QH2  (cytosol)
   Genes: 2776381842